Cyanoamino acid metabolism in Lactobacillus plantarum (strain ST-III)
Subsystem of Path2Models BMID000000141441, a genome-scale metabolic model of Lactobacillus plantarum (strain ST-III). It holds 3 reactions and 5 genes.
The model assigns no subsystems; reactions are grouped by the KEGG pathway of their KEGG reaction, so a group may be only a fragment of its pathway. Arrows are two-way because the pipeline did not curate directions.

reaction | equation | compartment | EC | gene rule | PMID
MNXR2619_i: 5,10-Methylenetetrahydrofolate:glycine hydroxymethyltransferase | (6R)-5,10-methylenetetrahydrofolate + H2O + glycine <-> L-serine + (6S)-5,6,7,8-tetrahydrofolate | intracellular | 2.1.2.1 | LPST_C1975 | -
MNXR844_i: L-aspartate:ammonia ligase (AMP-forming) | H(+) + diphosphate(3-) + AMP + L-asparagine zwitterion <-> NH4(+) + ATP + L-aspartate(1-) | intracellular | 6.3.1.1, 6.3.5.4 | LPST_C0767 or LPST_C0788 or LPST_C2248 or LPST_C2537 | -
MNXR842_i: L-Asparagine amidohydrolase | NH4(+) + L-aspartate(1-) <-> L-asparagine zwitterion + H2O | intracellular | 3.5.1.1, 3.5.1.38, 3.5.5.4 | LPST_C2248 or LPST_C0767 or LPST_C0788 or LPST_C2537 | -